Xylan Metabolism in an organism or community that the file does not name
Subsystem of GCF_001421965 (apachecolab/GEM-Generation-Pipeline), a genome-scale metabolic model of an organism or community that the file does not name. It holds 5 reactions and 4 genes.
The model file names no subsystems; reactions are grouped by the subsystem or pathway that their identifiers have in BiGG, VMH, KEGG or MetaCyc, so a group may be only a fragment of its pathway.

1. Alpha-glucuronidase, de-branching xylan
   H2O + Xylan (4 backbone units, 1 glcur side chain) ⇌ D-Glucuronate + Xylotetraose  (cytosol)
   Genes: WP_200910762.1

2. Exo-xylosidase
   3 H2O + Xylotetraose ⇌ 4 D-Xylose  (cytosol)
   Genes: WP_055994554.1 or WP_200910938.1

3. Exo-xylosidase
   2 H2O + Xylotriose ⇌ 3 D-Xylose  (cytosol)
   Genes: WP_055994554.1 or WP_200910938.1

4. Exo-xylosidase
   H2O + Xylobiose ⇌ 2 D-Xylose  (cytosol)
   Genes: WP_055994554.1 or WP_200910938.1

5. Xylanase (endo-acting) (extracellular)
   H2O + Xylan (8 backbone units, 2 glcur side chain) → 2 Xylan (4 backbone units, 1 glcur side chain)  (extracellular space)
   Genes: WP_055994738.1